ROS detoxification in Escherichia coli O26 H11 str CVM10224
Subsystem of AGORA2 Escherichia coli O26 H11 str CVM10224, a genome-scale metabolic model of Escherichia coli O26 H11 str CVM10224, version 2.01. It holds 3 reactions and 6 genes.

reaction | equation | compartment | EC | gene rule | PMID
SPODM: Superoxide Dismutase | 2 H+ + 2 superoxide → Hydrogen peroxide + O2 | cytosol | 1.15.1.1 | BC18_RS10735 or BC18_RS14930 or BC18_RS14885 | -
THIORDXi: hydrogen peroxide reductase (thioredoxin) | Hydrogen peroxide + Reduced thioredoxin → 2 H2O + Oxidized thioredoxin | cytosol | 1.11.1.7 | BC18_RS16690 | -
r0010: Hydrogen-Peroxide:Hydrogen-Peroxide Oxidoreductase Ec:1.11.1.6 | 2 Hydrogen peroxide → 2 H2O + O2 | cytosol | 1.11.1.6 | BC18_RS01930 or BC18_RS02380 | -